# Cardiolipin Biosynthesis CL(18:1(9Z)/22:5(7Z,10Z,13Z,16Z,19Z)/18:4(6Z,9Z,12Z,15Z)/16:1(9Z)) (SMP0655180)

Organism: Rattus norvegicus
Category: Metabolite Pathway / Metabolic

## Description
Cardiolipin (CL) is an important component of the inner mitochondrial membrane where it constitutes about 20% of the total lipid composition. It is essential for the optimal function of numerous enzymes that are involved in mitochondrial energy metabolism (Wikipedia). Cardiolipin biosynthesis occurs mainly in the mitochondria, but there also exists an alternative synthesis route for CDP-diacylglycerol that takes place in the endoplasmic reticulum. This second route may supplement this pathway. All membrane-localized enzymes are coloured dark green in the image. First, dihydroxyacetone phosphate (or glycerone phosphate) from glycolysis is used by the cytosolic enzyme glycerol-3-phosphate dehydrogenase [NAD(+)] to synthesize sn-glycerol 3-phosphate. Second, the mitochondrial outer membrane enzyme glycerol-3-phosphate acyltransferase esterifies an acyl-group to the sn-1 position of sn-glycerol 3-phosphate to form 1-acyl-sn-glycerol 3-phosphate (lysophosphatidic acid or LPA). Third, the enzyme 1-acyl-sn-glycerol-3-phosphate acyltransferase converts LPA into phosphatidic acid (PA or 1,2-diacyl-sn-glycerol 3-phosphate) by esterifying an acyl-group to the sn-2 position of the glycerol backbone. PA is then transferred to the inner mitochondrial membrane to continue cardiolipin synthesis. Fourth, magnesium-dependent phosphatidate cytidylyltransferase catalyzes the conversion of PA into CDP-diacylglycerol. Fifth, CDP-diacylglycerol--glycerol-3-phosphate 3-phosphatidyltransferase synthesizes phosphatidylglycerophosphate (PGP). Sixth, phosphatidylglycerophosphatase and protein-tyrosine phosphatase dephosphorylates PGP to form phosphatidylglycerol (PG). Last, cardiolipin synthase catalyzes the synthesis of cardiolipin by transferring a phosphatidyl group from a second CDP-diacylglycerol to PG. It requires a divalent metal cation cofactor.

## References
PMID 15057822, PMID 22673903, PMID 15489334, PMID 15632090